Streptomycin biosynthesis in Thermocrinis albus DSM 14484
Subsystem of KBase model GCF_000025605.1, a genome-scale metabolic model of Thermocrinis albus DSM 14484. It holds 5 reactions and 5 genes.
The model file names no subsystems; reactions are grouped by the subsystem or pathway that their identifiers have in BiGG, VMH, KEGG or MetaCyc, so a group may be only a fragment of its pathway.

- Glucose-1-phosphate + TTP ⇌ PPi + dTDPglucose in the cytosol. dTTP:alpha-D-glucose-1-phosphate thymidylyltransferase (EC 2.7.7.24), encoded by THAL_RS07440.
- dTDPglucose → H2O + dTDP-4-oxo-6-deoxy-D-glucose in the cytosol. dTDPglucose 4,6-hydro-lyase (EC 4.2.1.46), encoded by THAL_RS07430.
- dTDP-4-oxo-6-deoxy-D-glucose ⇌ dTDP-4-oxo-L-rhamnose in the cytosol. dTDP-4-dehydro-6-deoxy-D-glucose 3,5-epimerase (EC 5.1.3.13), encoded by THAL_RS07435.
- NADP + dTDP-rhamnose ⇌ NADPH + H+ + dTDP-4-oxo-L-rhamnose in the cytosol. dTDP-6-deoxy-L-mannose:NADP+ 4-oxidoreductase (EC 1.1.1.133), encoded by THAL_RS07425.
- H2O + Inositol 3-phosphate → Phosphate + L-Inositol in the cytosol. 1D-myo-Inositol 3-phosphate phosphohydrolase (EC 3.1.3.25), encoded by THAL_RS05410.

Genes: THAL_RS07435, THAL_RS07430, THAL_RS07440, THAL_RS05410, THAL_RS07425